Heme synthesis in Ruminococcus bicirculans ERR2230101
Subsystem of AGORA2 Ruminococcus bicirculans ERR2230101, a genome-scale metabolic model of Ruminococcus bicirculans ERR2230101, version 2.01. It holds 5 reactions and 5 genes.

reaction | equation | compartment | EC | gene rule | PMID
Coproporphyrinogen Oxidase (O2 Required) | Coproporphyrinogen III + 2 H+ + O2 → 2 CO2 + 2 H2O + Protoporphyrinogen IX | cytosol | 1.3.3.3 | ERR2230101.contigs.RAST.CDS.954 | -
glutamate-1-semialdehyde aminotransferase | L-Glutamate 1-semialdehyde ⇌ 5-Amino-4-oxopentanoate | cytosol | 5.4.3.8 | ERR2230101.contigs.RAST.CDS.1523 | -
Porphobilinogen Synthase | 2 5-Amino-4-oxopentanoate → 2 H2O + H+ + Porphobilinogen | cytosol | 4.2.1.24 | ERR2230101.contigs.RAST.CDS.1524 | -
Hydroxymethylbilane Synthase | H2O + 4 Porphobilinogen → Hydroxymethylbilane + 4 Ammonium | cytosol | 2.5.1.61, 4.3.1.8 | ERR2230101.contigs.RAST.CDS.1526 | -
Uroporphyrinogen-Iii Synthase | Hydroxymethylbilane → H2O + Uroporphyrinogen III | cytosol | 4.2.1.75 | ERR2230101.contigs.RAST.CDS.1525 | -

Genes: ERR2230101.contigs.RAST.CDS.954, ERR2230101.contigs.RAST.CDS.1523, ERR2230101.contigs.RAST.CDS.1526, ERR2230101.contigs.RAST.CDS.1524, ERR2230101.contigs.RAST.CDS.1525